Staphylococcus_aureus_subsp._aureus_N315_SEED_model (yw595/SEED): genome-scale metabolic model of Staphylococcus aureus subsp. aureus N315
File iSB619_4.xml in the GitHub repository yw595/SEED.
GENE_ASSOCIATION:(peg.2472orpeg.2019orpeg.1530orpeg.785orpeg.51)

The model has 534 reactions, 817 metabolites and 377 genes. Metabolites by compartment: cytosol 648, extracellular 169.
The model file names no subsystems; reactions are grouped by the subsystem or pathway that their identifiers have in BiGG, VMH, KEGG or MetaCyc, so a group may be only a fragment of its pathway.

Subsystems (reactions, genes):
- Reactions with no subsystem: 84, 43
- Transport: 82, 65
- Purine metabolism: 37, 26
- Pyrimidine metabolism: 24, 17
- Fatty acid elongation: 18, 3
- Glycine, serine and threonine metabolism: 17, 14
- Arginine and proline metabolism: 16, 13
- Alanine, aspartate and glutamate metabolism: 12, 13
- Pantothenate and CoA biosynthesis: 12, 12
- Cysteine and methionine metabolism: 12, 7
- Phenylalanine, tyrosine and tryptophan biosynthesis: 12, 12
- Glycolysis / Gluconeogenesis: 11, 11
- Histidine metabolism: 11, 9
- Folate biosynthesis: 10, 9
- Pentose phosphate pathway: 10, 8
- Porphyrin and chlorophyll metabolism: 9, 9
- Riboflavin metabolism: 9, 6
- Terpenoid backbone biosynthesis: 9, 8
- Aminoacyl-tRNA biosynthesis: 8, 9
- Valine, leucine and isoleucine biosynthesis: 7, 6
- Amino sugar and nucleotide sugar metabolism: 7, 7
- Fatty acid biosynthesis: 6, 8
- Nicotinate and nicotinamide metabolism: 6, 5
- Citrate cycle (TCA cycle): 5, 4
- Biotin metabolism: 5, 5
- One carbon pool by folate: 5, 3
- Pyruvate metabolism: 4, 4
- Lipopolysaccharide biosynthesis: 4, 3
- Methane metabolism: 4, 4
- Glyoxylate and dicarboxylate metabolism: 4, 4
- Glycerophospholipid metabolism: 4, 3
- Fatty Acid Degradation: 3, 3
- Phenylalanine metabolism: 3, 3
- D-Alanine metabolism: 3, 3
- Lysine biosynthesis: 3, 2
- Starch and sucrose metabolism: 3, 3
- Galactose metabolism: 3, 3
- Nitrogen metabolism: 3, 2
- Taurine and hypotaurine metabolism: 2, 2
- Lysine degradation: 2, 2
- beta-Alanine metabolism: 2, 2
- Glycerolipid metabolism: 2, 2
- Butirosin and neomycin biosynthesis: 2, 2
- Fructose and mannose metabolism: 2, 2
- glycerol-3-phosphate to cytochrome bo oxidase electron transfer: 2, 1
- Pentose and glucuronate interconversions: 2, 2
- Glutathione metabolism: 2, 2
- Thiamine metabolism: 2, 2
- Valine, leucine and isoleucine degradation: 2, 1
- lactose and galactose degradation I: 1, 1
- pyruvate fermentation to hexanol (engineered): 1, 1
- ATP biosynthesis: 1, 1
- L-lysine biosynthesis I: 1, 1
- pentose phosphate pathway (oxidative branch) I: 1, 1
- D-Glutamine and D-glutamate metabolism: 1, 1
- glycerol degradation I: 1, 1
- superpathway of chorismate metabolism: 1, 1
- Streptomycin biosynthesis: 1, 1
- Synthesis and degradation of ketone bodies: 1, 1
- Ubiquinone and other terpenoid-quinone biosynthesis: 1, 1
- Tryptophan metabolism: 1, 1
- superpathway of branched chain amino acid biosynthesis: 1, 1
- superpathway of fatty acid biosynthesis initiation (E. coli): 1, 1
- TCA cycle VII (acetate-producers): 1, 1
- Inositol phosphate metabolism: 1, 1
- molybdenum cofactor biosynthesis: 1, 1
- aerobic respiration I (cytochrome c): 1, 1
- nitrate reduction I (denitrification): 1, 1
- L-leucine degradation I: 1, 1
- L-valine degradation I: 1, 1
- L-isoleucine degradation I: 1, 1
- Peptidoglycan biosynthesis: 1, 1
- Sulfur metabolism: 1, 0
- pyruvate fermentation to acetate and lactate I: 1, 1
- pyruvate to cytochrome bo oxidase electron transfer: 1, 1
- (aminomethyl)phosphonate degradation: 1, 1